Cardiolipin Biosynthesis CL(14:0/16:0/16:0/16:1(9Z)) (SMP0082795, PW083813)

Organism: Caenorhabditis elegans
Category: Metabolic

Summary:
Cardiolipin (CL) is an important component of the inner mitochondrial membrane where it constitutes about 20% of the total lipid composition. It is essential for the optimal function of numerous enzymes that are involved in mitochondrial energy metabolism (Wikipedia). Cardiolipin biosynthesis occurs mainly in the mitochondria, but there also exists an alternative synthesis route for CDP-diacylglycerol that takes place in the endoplasmic reticulum. This second route may supplement this pathway. All membrane-localized enzymes are coloured dark green in the image. First, dihydroxyacetone phosphate (or glycerone phosphate) from glycolysis is used by the cytosolic enzyme glycerol-3-phosphate dehydrogenase [NAD(+)] to synthesize sn-glycerol 3-phosphate. Second, the mitochondrial outer membrane enzyme glycerol-3-phosphate acyltransferase esterifies an acyl-group to the sn-1 position of sn-glycerol 3-phosphate to form 1-acyl-sn-glycerol 3-phosphate (lysophosphatidic acid or LPA). Third, the enzyme 1-acyl-sn-glycerol-3-phosphate acyltransferase converts LPA into phosphatidic acid (PA or 1,2-diacyl-sn-glycerol 3-phosphate) by esterifying an acyl-group to the sn-2 position of the glycerol backbone. PA is then transferred to the inner mitochondrial membrane to continue cardiolipin synthesis. Fourth, magnesium-dependent phosphatidate cytidylyltransferase catalyzes the conversion of PA into CDP-diacylglycerol. Fifth, CDP-diacylglycerol--glycerol-3-phosphate 3-phosphatidyltransferase synthesizes phosphatidylglycerophosphate (PGP). Sixth, phosphatidylglycerophosphatase and protein-tyrosine phosphatase dephosphorylates PGP to form phosphatidylglycerol (PG). Last, cardiolipin synthase catalyzes the synthesis of cardiolipin by transferring a phosphatidyl group from a second CDP-diacylglycerol to PG.

Reactions and transport:
1. NADH + Dihydroxyacetone phosphate + Hydrogen Ion => NAD + Glycerol 3-phosphate; catalysed by Glycerol-3-phosphate dehydrogenase [NAD(+)], cytoplasmic (gpdh-2)
2. Tetradecanoyl-CoA + Glycerol 3-phosphate => Coenzyme A + LPA(14:0/0:0); catalysed by Probable glycerol-3-phosphate acyltransferase, mitochondrial (acl-6)
3. Palmityl-CoA + LPA(14:0/0:0) => Coenzyme A + PA(14:0/16:0); catalysed by Putative 1-acyl-sn-glycerol-3-phosphate acyltransferase acl-1 (acl-1)
4. Transport: PA(14:0/16:0) [Mitochondrial Outer Membrane] => PA(14:0/16:0) [Mitochondrial Inner Membrane]
5. Cytidine triphosphate + PA(14:0/16:0) => CDP-DG(14:0/16:0) + Pyrophosphate; catalysed by Phosphatidate cytidylyltransferase (cdgs-1); EC 2.7.7.41
6. CDP-DG(14:0/16:0) + Glycerol 3-phosphate => PGP(14:0/16:0) + Cytidine monophosphate; catalysed by CDP-diacylglycerol--glycerol-3-phosphate 3-phosphatidyltransferase (pgs-1); EC 2.7.8.5
7. PGP(14:0/16:0) + Water => PG(14:0/16:0) + Phosphate; catalysed by Uncharacterized protein (F13D11.3)
8. CDP-DG(16:0/16:1(9Z)) + PG(14:0/16:0) => Cytidine monophosphate + CL(14:0/16:0/16:0/16:1(9Z)); catalysed by Probable cardiolipin synthase (CMP-forming) (crls-1)

Linked pathways:
Glycolysis via Dihydroxyacetone phosphate

Proteins:
Probable glycerol-3-phosphate dehydrogenase 2 (gpdh-2, P34517); Probable cardiolipin synthase (CMP-forming) (crls-1, O01916); Uncharacterized protein (F13D11.3, Q19388); CDP-diacylglycerol--glycerol-3-phosphate 3-phosphatidyltransferase (pgs-1, Q9BL79); Phosphatidate cytidylyltransferase (cdgs-1, P53439); Putative 1-acyl-sn-glycerol-3-phosphate acyltransferase acl-1 (acl-1, Q93841); Probable glycerol-3-phosphate acyltransferase, mitochondrial (acl-6, Q22949)

Metabolites:
CDP-DG(14:0/16:0); CDP-DG(16:0/16:1(9Z)); CL(14:0/16:0/16:0/16:1(9Z)); Coenzyme A; Cytidine monophosphate; Cytidine triphosphate; Dihydroxyacetone phosphate; Glycerol 3-phosphate; Hydrogen Ion; LPA(14:0/0:0); NAD; NADH; PA(14:0/16:0); PG(14:0/16:0); PGP(14:0/16:0); Palmityl-CoA; Phosphate; Pyrophosphate; Tetradecanoyl-CoA; Water

References:
PMID 22409430, PMID 28978773, PMID 26121959